Glutamate metabolism in an organism or community that the file does not name
Subsystem of SRR9205578.asm1 (Gibbons-Lab/2021_microbiome_course_data), a genome-scale metabolic model of an organism or community that the file does not name. It holds 6 reactions and 10 genes.
The model file names no subsystems; reactions are grouped by the subsystem or pathway that their identifiers have in BiGG, VMH, KEGG or MetaCyc, so a group may be only a fragment of its pathway.

1. Glutaminase, EC 1.4.1.13, 1.4.7.1, 3.5.1.2, 3.5.1.38, 4.3.3.6, 6.3.4.2, 6.3.5.2, 6.3.5.4, 6.3.5.5
   L-Glutamine + H2O => L-Glutamate + Ammonium  (cytosol)
   Genes: k141_22_3 or k141_23_195 or k141_6_166 or k141_7_34 or k141_7_35
   Rhea 15889, 15890; KEGG R00256; MetaNetX MNXR100030

2. Glutamate Decarboxylase, EC 4.1.1.15
   L-Glutamate + H+ => 4-Aminobutanoate + CO2  (cytosol)
   Genes: k141_19_222 or k141_23_63
   Rhea 17785, 17786; KEGG R00261; MetaNetX MNXR95942

3. Glutamate dehydrogenase  NAD, EC 1.4.1.2, 1.4.1.3, 1.4.1.4
   L-Glutamate + H2O + NAD+ <=> 2-Oxoglutarate + H+ + NADH + Ammonium  (cytosol)
   Genes: k141_12_107
   Rhea 15133, 15134; KEGG R00243; MetaNetX MNXR100085

4. Glutamate dehydrogenase (NADP), EC 1.4.1.13, 1.4.1.3, 1.4.1.4
   L-Glutamate + H2O + NADP+ <=> 2-Oxoglutarate + H+ + NADPH + Ammonium  (cytosol)
   Genes: k141_12_107 or k141_7_32
   Rhea 11612, 11613; KEGG R00248; MetaNetX MNXR100086

5. Glutamate synthase  NADH2, EC 1.4.1.14
   2-Oxoglutarate + L-Glutamine + H+ + NADH => 2 L-Glutamate + NAD+  (cytosol)
   Genes: k141_23_135 or k141_7_32
   Rhea 13753, 13754; KEGG R00093; MetaNetX MNXR100289

6. Glutamate synthase (NADPH), EC 1.4.1.13
   2-Oxoglutarate + L-Glutamine + H+ + NADPH => 2 L-Glutamate + NADP+  (cytosol)
   Genes: k141_23_135 or k141_7_32
   Rhea 15501, 15502; KEGG R00114; MetaNetX MNXR100291